# Metabolic pathways - Caballeronia sp. NK8 (part 9 of 12)
KEGG pathway cabk01100
Organism: Caballeronia sp. NK8 (Prokaryotes > Bacteria > Betaproteobacteria > Caballeronia)
Genes are placed on KEGG's reference pathway by orthology. The organism may not use every step.

## Further reactions
* L-Serine <=> 5,10-Methylenetetrahydromethanopterin. L-Serine + 5,6,7,8-Tetrahydromethanopterin <=> 5,10-Methylenetetrahydromethanopterin + Glycine + H2O (R09099, EC 2.1.2.1). Catalysed by glycine hydroxymethyltransferase: NK8_22880, NK8_58910, NK8_81150.
* D-Glycerate <=> 2-Hydroxy-3-oxopropanoate. D-Glycerate + NAD+ <=> 2-Hydroxy-3-oxopropanoate + NADH + H+ (R01745, EC 1.1.1.60). Catalysed by 2-hydroxy-3-oxopropionate reductase: NK8_13390, NK8_26570, NK8_70360.
* D-Glycerate <=> 2-Hydroxy-3-oxopropanoate. D-Glycerate + NADP+ <=> 2-Hydroxy-3-oxopropanoate + NADPH + H+ (R01747, EC 1.1.1.60). Catalysed by 2-hydroxy-3-oxopropionate reductase: NK8_13390, NK8_26570, NK8_70360.
* N-Acetyl-D-glucosamine <=> N-Acetyl-alpha-D-glucosamine 1-phosphate. N-Acetyl-D-glucosamine + ATP <=> N-Acetyl-alpha-D-glucosamine 1-phosphate + ADP (R08968, EC 2.7.1.162, 2.7.1.-). Catalysed by N-acetylmuramate 1-kinase: NK8_23060.
* Chitobiose <=> N-Acetyl-D-glucosamine. Chitobiose + H2O <=> 2 N-Acetyl-D-glucosamine (R00022, EC 3.2.1.52). Catalysed by beta-N-acetylhexosaminidase: nagZ (NK8_19780); hexosaminidase: NK8_14060.
* Uroporphyrinogen I <=> Coproporphyrinogen I. Uroporphyrinogen I <=> Coproporphyrinogen I + 4 CO2 (R04972, EC 4.1.1.37). Catalysed by uroporphyrinogen decarboxylase: NK8_27630.
* Protoporphyrin <=> Magnesium protoporphyrin. ATP + Protoporphyrin + Magnesium cation + H2O <=> ADP + Orthophosphate + Magnesium protoporphyrin + 2 H+ (R03877, EC 6.6.1.1). Catalysed by magnesium chelatase subunit I: NK8_37800.
* Heme <=> Heme O. Heme + H2O + trans,trans-Farnesyl diphosphate <=> Heme O + Diphosphate (R07411, EC 2.5.1.141). Catalysed by heme o synthase: NK8_02110.
* Heme O <=> Heme A. Heme O + H2O + 2 Acceptor <=> Heme A + 2 Reduced acceptor (R07412, EC 1.17.99.9). Catalysed by heme a synthase: NK8_02100.
* L-Proline <=> 1-Pyrroline-2-carboxylate. L-Proline + NAD+ <=> 1-Pyrroline-2-carboxylate + NADH + H+ (R01246, EC 1.5.1.1). Catalysed by 1-piperideine-2-carboxylate/1-pyrroline-2-carboxylate reductase [NAD(P)H]: NK8_37950.
* L-Proline <=> 1-Pyrroline-2-carboxylate. L-Proline + NADP+ <=> 1-Pyrroline-2-carboxylate + NADPH + H+ (R01249, EC 1.5.1.1). Catalysed by 1-piperideine-2-carboxylate/1-pyrroline-2-carboxylate reductase [NAD(P)H]: NK8_37950.
* Hydroxyproline <=> L-1-Pyrroline-3-hydroxy-5-carboxylate. Hydroxyproline + NAD+ <=> L-1-Pyrroline-3-hydroxy-5-carboxylate + NADH + H+ (R03291, EC 1.5.1.2). Catalysed by pyrroline-5-carboxylate reductase: NK8_03600, NK8_58870.
* Hydroxyproline <=> L-1-Pyrroline-3-hydroxy-5-carboxylate. Hydroxyproline + NADP+ <=> L-1-Pyrroline-3-hydroxy-5-carboxylate + NADPH + H+ (R03293, EC 1.5.1.2). Catalysed by pyrroline-5-carboxylate reductase: NK8_03600, NK8_58870.
* L-Proline <=> D-Proline (R01255, EC 5.1.1.4). Catalysed by proline racemase: NK8_52010.
* alpha-D-Ribose 1-phosphate <=> D-Ribose 5-phosphate (R01057, EC 5.4.2.2). Catalysed by phosphomannomutase / phosphoglucomutase: NK8_21370.
* UMP <=> UTP. UTP + H2O <=> UMP + Diphosphate (R00662, EC 3.6.1.-). Catalysed by nucleoside triphosphate pyrophosphatase: maf; UTP pyrophosphatase: NK8_33460.
* UMP <=> Uridine. UMP + H2O <=> Uridine + Orthophosphate (R00963, EC 3.1.3.5). Catalysed by 5'-nucleotidase: NK8_02810; 5'/3'-nucleotidase: surE.
* UMP <=> Uracil. UMP + Diphosphate <=> Uracil + 5-Phospho-alpha-D-ribose 1-diphosphate (R00966, EC 2.4.2.9). Catalysed by uracil phosphoribosyltransferase: upp (NK8_09110); pyrimidine operon attenuation protein / uracil phosphoribosyltransferase: pyrR (NK8_22020).
* Thiamin diphosphate <=> Thiamin monophosphate. Thiamin diphosphate + H2O <=> Thiamin monophosphate + Orthophosphate (R00615, EC 3.6.1.-). Catalysed by ribosome biogenesis GTPase / thiamine phosphate phosphatase: rsgA.
* Thiamin diphosphate <=> Thiamin triphosphate. Thiamin diphosphate + ADP <=> Thiamin triphosphate + AMP (R11319, EC 2.7.4.3). Catalysed by adenylate kinase: adk.
* 1-Phosphatidyl-D-myo-inositol <=> Inositol 1-phosphate. 1-Phosphatidyl-D-myo-inositol + H2O <=> Inositol 1-phosphate + 1,2-Diacyl-sn-glycerol (R03332, EC 3.1.4.3). Catalysed by phospholipase C: NK8_40450, NK8_60000, NK8_81690.
* Inositol 1-phosphate <=> myo-Inositol. Inositol 1-phosphate + H2O <=> myo-Inositol + Orthophosphate (R01185, EC 3.1.3.25). Catalysed by myo-inositol-1(or 4)-monophosphatase: NK8_18110.
* myo-Inositol <=> 2,4,6/3,5-Pentahydroxycyclohexanone. myo-Inositol + NAD+ <=> 2,4,6/3,5-Pentahydroxycyclohexanone + NADH + H+ (R01183, EC 1.1.1.18). Catalysed by myo-inositol 2-dehydrogenase / D-chiro-inositol 1-dehydrogenase: NK8_18890, iolG (NK8_18900), iolG (NK8_47810).
* 2,4,6/3,5-Pentahydroxycyclohexanone <=> 3D-3,5/4-Trihydroxycyclohexane-1,2-dione. 2,4,6/3,5-Pentahydroxycyclohexanone <=> 3D-3,5/4-Trihydroxycyclohexane-1,2-dione + H2O (R02782, EC 4.2.1.44). Catalysed by inosose dehydratase: iolE (NK8_18970).
* 3D-3,5/4-Trihydroxycyclohexane-1,2-dione <=> 5-Deoxy-D-glucuronate. 3D-3,5/4-Trihydroxycyclohexane-1,2-dione + H2O <=> 5-Deoxy-D-glucuronate (R08603, EC 3.7.1.22). Catalysed by 3D-(3,5/4)-trihydroxycyclohexane-1,2-dione acylhydrolase (decyclizing): iolD (NK8_18960).
* 5-Deoxy-D-glucuronate <=> 2-Deoxy-5-keto-D-gluconic acid (R08503, EC 5.3.1.30). Catalysed by 5-deoxy-glucuronate isomerase: iolB (NK8_18980).
* Menaquinone <=> Menaquinol. Menaquinone + H+ + NADH <=> Menaquinol + NAD+ (R02964, EC 1.6.5.2). Catalysed by NAD(P)H dehydrogenase (quinone): NK8_61480; NAD(P)H dehydrogenase (quinone): wrbA (NK8_10610), NK8_26260.
* 4-Hydroxybenzoate <=> 4-Hydroxybenzaldehyde. 4-Hydroxybenzaldehyde + NAD+ + H2O <=> 4-Hydroxybenzoate + NADH + H+ (R01293, EC 1.2.1.28). Catalysed by benzaldehyde dehydrogenase (NAD): NK8_62290, NK8_73240.
* 4-Hydroxybenzaldehyde <=> 4-Cresol. 4-Cresol + 4 Oxidized azurin + H2O <=> 4-Hydroxybenzaldehyde + 4 Reduced azurin + 4 H+ (R02675, EC 1.17.9.1). Catalysed by 4-cresol dehydrogenase (hydroxylating) flavoprotein subunit: NK8_38650.
* 4-Hydroxybenzoate <=> 3,4-Dihydroxybenzoate. 4-Hydroxybenzoate + Oxygen + NADPH + H+ <=> 3,4-Dihydroxybenzoate + NADP+ + H2O (R01298, EC 1.14.13.2). Catalysed by p-hydroxybenzoate 3-monooxygenase: NK8_35500, NK8_73210.
* 2-Polyprenyl-6-methoxyphenol <=> 2-Polyprenyl-6-methoxy-1,4-benzoquinone. 2-Polyprenyl-6-methoxyphenol + Oxygen <=> 2-Polyprenyl-6-methoxy-1,4-benzoquinone + H2O (R08773, EC 1.14.13.-). Catalysed by 2-octaprenyl-6-methoxyphenol hydroxylase: NK8_03310.
* 2-Polyprenyl-6-methoxy-1,4-benzoquinone <=> 2-Polyprenyl-3-methyl-6-methoxy-1,4-benzoquinone. 2-Polyprenyl-6-methoxy-1,4-benzoquinone + S-Adenosyl-L-methionine <=> 2-Polyprenyl-3-methyl-6-methoxy-1,4-benzoquinone + S-Adenosyl-L-homocysteine (R08774). Catalysed by demethylmenaquinone methyltransferase / 2-methoxy-6-polyprenyl-1,4-benzoquinol methylase: ubiE, NK8_56400.
* 2-Polyprenyl-3-methyl-6-methoxy-1,4-benzoquinone <=> 2-Polyprenyl-3-methyl-5-hydroxy-6-methoxy-1,4-benzoquinone. 2-Polyprenyl-3-methyl-6-methoxy-1,4-benzoquinone + Reduced acceptor + Oxygen <=> 2-Polyprenyl-3-methyl-5-hydroxy-6-methoxy-1,4-benzoquinone + Acceptor + H2O (R08775, EC 1.14.13.-). Catalysed by 3-demethoxyubiquinol 3-hydroxylase: coq7.
* Links Ubiquinol and Ubiquinone. 2 Ubiquinol + Oxygen + 4 H+ <=> 2 Ubiquinone + 2 H2O + 4 H+ (R11325, EC 7.1.1.7). Catalysed by cytochrome bd ubiquinol oxidase subunit I: NK8_18670, NK8_37500, NK8_55430, NK8_70930; cytochrome bd ubiquinol oxidase subunit II: cydB (NK8_18680), cydB (NK8_37510), NK8_55420, cydB (NK8_70940).
* Links Ubiquinol and Ubiquinone. 2 Ubiquinol + Oxygen + 8 H+ <=> 2 Ubiquinone + 2 H2O + 8 H+ (R11335, EC 7.1.1.3). Catalysed by cytochrome o ubiquinol oxidase subunit II: cyoA (NK8_64470); cytochrome o ubiquinol oxidase subunit I: cyoB (NK8_64480).
* meso-2,6-Diaminoheptanedioate <=> UDP-N-acetylmuramoyl-L-alanyl-gamma-D-glutamyl-meso-2,6-diaminopimelate. ATP + UDP-N-acetylmuramoyl-L-alanyl-D-glutamate + meso-2,6-Diaminoheptanedioate <=> ADP + Orthophosphate + UDP-N-acetylmuramoyl-L-alanyl-gamma-D-glutamyl-meso-2,6-diaminopimelate (R02788, EC 6.3.2.13). Catalysed by UDP-N-acetylmuramoyl-L-alanyl-D-glutamate--2,6-diaminopimelate ligase: NK8_24170.
* UDP-N-acetylmuramoyl-L-alanyl-gamma-D-glutamyl-meso-2,6-diaminopimelate <=> UDP-N-acetylmuramoyl-L-alanyl-D-glutamyl-6-carboxy-L-lysyl-D-alanyl-D-alanine. ATP + UDP-N-acetylmuramoyl-L-alanyl-gamma-D-glutamyl-meso-2,6-diaminopimelate + D-Alanyl-D-alanine <=> ADP + Orthophosphate + UDP-N-acetylmuramoyl-L-alanyl-D-glutamyl-6-carboxy-L-lysyl-D-alanyl-D-alanine (R04617, EC 6.3.2.10). Catalysed by UDP-N-acetylmuramoyl-tripeptide--D-alanyl-D-alanine ligase: murF (NK8_24160).
* UDP-N-acetylmuramoyl-L-alanyl-D-glutamyl-6-carboxy-L-lysyl-D-alanyl-D-alanine <=> Undecaprenyl-diphospho-N-acetylmuramoyl-L-alanyl-D-glutamyl-meso-2,6-diaminopimeloyl-D-alanyl-D-alanine. UDP-N-acetylmuramoyl-L-alanyl-D-glutamyl-6-carboxy-L-lysyl-D-alanyl-D-alanine + di-trans,poly-cis-Undecaprenyl phosphate <=> UMP + Undecaprenyl-diphospho-N-acetylmuramoyl-L-alanyl-D-glutamyl-meso-2,6-diaminopimeloyl-D-alanyl-D-alanine (R05630, EC 2.7.8.13). Catalysed by phospho-N-acetylmuramoyl-pentapeptide-transferase: NK8_24150.
* Undecaprenyl-diphospho-N-acetylmuramoyl-L-alanyl-D-glutamyl-meso-2,6-diaminopimeloyl-D-alanyl-D-alanine <=> Undecaprenyl-diphospho-N-acetylmuramoyl-(N-acetylglucosamine)-L-alanyl-D-glutamyl-meso-2,6-diaminopimeloyl-D-alanyl-D-alanine. Undecaprenyl-diphospho-N-acetylmuramoyl-L-alanyl-D-glutamyl-meso-2,6-diaminopimeloyl-D-alanyl-D-alanine + UDP-N-acetyl-alpha-D-glucosamine <=> Undecaprenyl-diphospho-N-acetylmuramoyl-(N-acetylglucosamine)-L-alanyl-D-glutamyl-meso-2,6-diaminopimeloyl-D-alanyl-D-alanine + UDP (R05032, EC 2.4.1.227). Catalysed by UDP-N-acetylglucosamine--N-acetylmuramyl-(pentapeptide) pyrophosphoryl-undecaprenol N-acetylglucosamine transferase: murG (NK8_24120).
* Sucrose <=> D-Glucose + D-Fructose. Sucrose + H2O <=> D-Fructose + D-Glucose (R00801, EC 3.2.1.20). Catalysed by alpha-glucosidase: NK8_75800.
* alpha,alpha-Trehalose <=> D-Glucose. alpha,alpha-Trehalose + H2O <=> 2 D-Glucose (R00010, EC 3.2.1.28). Catalysed by alpha,alpha-trehalase: treA (NK8_59590).
* UDP-glucose <=> alpha,alpha'-Trehalose 6-phosphate. UDP-glucose + alpha-D-Glucose 6-phosphate <=> UDP + alpha,alpha'-Trehalose 6-phosphate (R02737, EC 2.4.1.15). Catalysed by trehalose 6-phosphate synthase: otsA (NK8_08210), otsA (NK8_14310), otsA (NK8_19630), otsA (NK8_39780).
* alpha,alpha'-Trehalose 6-phosphate <=> alpha,alpha-Trehalose. alpha,alpha'-Trehalose 6-phosphate + H2O <=> alpha,alpha-Trehalose + Orthophosphate (R02778, EC 3.1.3.12). Catalysed by trehalose 6-phosphate phosphatase: otsB (NK8_19640).
* UDP-glucose <=> Cellulose. UDP-glucose + Cellulose <=> UDP + Cellulose (R02889, EC 2.4.1.12). Catalysed by cellulose synthase (UDP-forming): bcsA (NK8_33620), bcsA (NK8_57690).
* D-Glucuronolactone <=> D-Glucarate. D-Glucuronolactone + NAD+ + 2 H2O <=> D-Glucarate + NADH + H+ (R02957, EC 1.2.1.3). Catalysed by aldehyde dehydrogenase (NAD+): NK8_21150, NK8_31330, NK8_35910, NK8_45320, NK8_52250, NK8_58720, NK8_63810, NK8_63920, NK8_75620, NK8_77930, NK8_78460, NK8_78630, NK8_79670.
* D-Glucarate <=> 5-Dehydro-4-deoxy-D-glucarate. D-Glucarate <=> 5-Dehydro-4-deoxy-D-glucarate + H2O (R02752, EC 4.2.1.40). Catalysed by glucarate dehydratase: gudD (NK8_26530), NK8_58810.
* 5-Dehydro-4-deoxy-D-glucarate <=> 2,5-Dioxopentanoate. 5-Dehydro-4-deoxy-D-glucarate <=> 2,5-Dioxopentanoate + H2O + CO2 (R02279, EC 4.2.1.41). Catalysed by 5-dehydro-4-deoxyglucarate dehydratase: kdgD (NK8_54230).
* 2,5-Dioxopentanoate <=> 2-Oxoglutarate. 2,5-Dioxopentanoate + NAD+ + H2O <=> 2-Oxoglutarate + NADH + H+ (R11768, EC 1.2.1.-). Catalysed by alpha-ketoglutaric semialdehyde dehydrogenase: NK8_66380.
* 5-Dehydro-4-deoxy-D-glucarate <=> 2-Hydroxy-3-oxopropanoate. 5-Dehydro-4-deoxy-D-glucarate <=> Pyruvate + 2-Hydroxy-3-oxopropanoate (R02754, EC 4.1.2.20). Catalysed by 2-dehydro-3-deoxyglucarate aldolase: NK8_00330, garL.
* D-Glucarate <=> 2-Dehydro-3-deoxy-D-glucarate. D-Glucarate <=> 2-Dehydro-3-deoxy-D-glucarate + H2O (R08056, EC 4.2.1.40). Catalysed by glucarate dehydratase: gudD, NK8_58810.
* L-Lyxonate <=> 2-Dehydro-3-deoxy-L-arabinonate. L-Lyxonate <=> 2-Dehydro-3-deoxy-L-arabinonate + H2O (R12761, EC 4.2.1.176). Catalysed by L-lyxonate dehydratase: NK8_45790.
* 2-Dehydro-3-deoxy-L-arabinonate <=> 2,5-Dioxopentanoate. 2-Dehydro-3-deoxy-L-arabinonate <=> 2,5-Dioxopentanoate + H2O (R02278, EC 4.2.1.43). Catalysed by 2-keto-3-deoxy-L-arabinonate dehydratase: NK8_42780, NK8_45750, NK8_66410.
* L-Arabinose <=> L-Arabinono-1,4-lactone. L-Arabinose + NAD+ <=> L-Arabinono-1,4-lactone + NADH + H+ (R01757, EC 1.1.1.376). Catalysed by L-arabinose 1-dehydrogenase: NK8_55740, NK8_66420.
* L-Arabinono-1,4-lactone <=> L-Arabinonate. L-Arabinono-1,4-lactone + H2O <=> L-Arabinonate (R02526, EC 3.1.1.15). Catalysed by L-arabinonolactonase: NK8_23490.
* L-Arabinonate <=> 2-Dehydro-3-deoxy-L-arabinonate. L-Arabinonate <=> 2-Dehydro-3-deoxy-L-arabinonate + H2O (R02522, EC 4.2.1.25). Catalysed by L-arabonate dehydrase: NK8_42790, NK8_66400, NK8_75720.
* L-Arabinose <=> L-Arabinono-1,4-lactone. L-Arabinose + NADP+ <=> L-Arabinono-1,4-lactone + NADPH + H+ (R10787, EC 1.1.1.376). Catalysed by L-arabinose 1-dehydrogenase: NK8_55740, NK8_66420.
* O-Succinyl-L-homoserine <=> L-Homocysteine. O-Succinyl-L-homoserine + Hydrogen sulfide <=> L-Homocysteine + Succinate (R01288, EC 2.5.1.-). Catalysed by O-succinylhomoserine sulfhydrylase: NK8_30660.
* Toluate <=> cis-1,2-Dihydroxy-4-methylcyclohexa-3,5-diene-1-carboxylate. Toluate + Oxygen + NADPH + H+ <=> cis-1,2-Dihydroxy-4-methylcyclohexa-3,5-diene-1-carboxylate + NADP+ (R05291, EC 1.14.12.-). Catalysed by benzoate/toluate 1,2-dioxygenase subunit alpha: cbeA; benzoate/toluate 1,2-dioxygenase subunit beta: benB; benzoate/toluate 1,2-dioxygenase reductase component: cbeC.
* cis-1,2-Dihydroxy-4-methylcyclohexa-3,5-diene-1-carboxylate <=> 4-Methylcatechol. cis-1,2-Dihydroxy-4-methylcyclohexa-3,5-diene-1-carboxylate + NADP+ <=> 4-Methylcatechol + CO2 + NADPH + H+ (R05293, EC 1.3.1.67). Catalysed by dihydroxycyclohexadiene carboxylate dehydrogenase: benD.
* Indole-3-acetaldehyde <=> Indole-3-acetate. Indole-3-acetaldehyde + NAD+ + H2O <=> Indole-3-acetate + NADH + H+ (R02678, EC 1.2.1.3). Catalysed by aldehyde dehydrogenase (NAD+): NK8_21150, NK8_31330, NK8_35910, NK8_45320, NK8_52250, NK8_58720, NK8_63810, NK8_63920, NK8_75620, NK8_77930, NK8_78460, NK8_78630, NK8_79670.
* (Indol-3-yl)acetamide <=> Indole-3-acetate. (Indol-3-yl)acetamide + H2O <=> Indole-3-acetate + Ammonia (R03096, EC 3.5.1.4, 3.5.1.-). Catalysed by amidase: NK8_36170, NK8_46970, NK8_50070, NK8_50110, NK8_60580; indoleacetamide hydrolase: NK8_22130.
* (Indol-3-yl)acetamide <=> 3-Indoleacetonitrile. (Indol-3-yl)acetamide <=> 3-Indoleacetonitrile + H2O (R04020, EC 4.2.1.84). Catalysed by nitrile hydratase subunit alpha: nthA (NK8_33410), NK8_71180; nitrile hydratase subunit beta: nthB (NK8_33420), NK8_71190.
* 3-Indoleacetonitrile <=> Indole-3-acetate. 3-Indoleacetonitrile + 2 H2O <=> Indole-3-acetate + Ammonia (R03093, EC 3.5.5.1). Catalysed by nitrilase: NK8_49830, NK8_63020.
* 4-Hydroxybenzoyl-CoA <=> 4-Hydroxybenzoate. 4-Hydroxybenzoyl-CoA + H2O <=> 4-Hydroxybenzoate + CoA (R01301, EC 3.1.2.23). Catalysed by 4-hydroxybenzoyl-CoA thioesterase: NK8_53030, NK8_79250.
* Phenylacetyl-CoA <=> Phenylacetic acid. Phenylacetyl-CoA + H2O <=> Phenylacetic acid + CoA (R09840, EC 3.1.2.-). Catalysed by acyl-CoA thioesterase: paaI (NK8_24350).
* 3-Oxoadipyl-CoA <=> 3-Oxoadipate. Succinyl-CoA + 3-Oxoadipate <=> Succinate + 3-Oxoadipyl-CoA (R02990, EC 2.8.3.6). Catalysed by 3-oxoadipate CoA-transferase, alpha subunit: NK8_10950; 3-oxoadipate CoA-transferase, beta subunit: NK8_10960.
* 3-Oxoadipate <=> 2-Maleylacetate. 3-Oxoadipate + NAD+ <=> 2-Maleylacetate + NADH + H+ (R02988, EC 1.3.1.32). Catalysed by maleylacetate reductase: NK8_47750, NK8_75630, NK8_76380, tfdF.
* 3-Oxoadipate <=> 2-Maleylacetate. 3-Oxoadipate + NADP+ <=> 2-Maleylacetate + NADPH + H+ (R02989, EC 1.3.1.32). Catalysed by maleylacetate reductase: NK8_47750, NK8_75630, NK8_76380, tfdF.
* 3,4-Dihydroxyphenylacetaldehyde <=> 3,4-Dihydroxyphenylacetate. 3,4-Dihydroxyphenylacetaldehyde + NAD+ + H2O <=> 3,4-Dihydroxyphenylacetate + NADH + H+ (R03300, EC 1.2.1.39). Catalysed by phenylacetaldehyde dehydrogenase: NK8_35990, NK8_44070, NK8_48270.
* L-Formylkynurenine <=> Formylanthranilate. L-Formylkynurenine + H2O <=> Formylanthranilate + L-Alanine (R03936, EC 3.7.1.3). Catalysed by kynureninase: kynU.
* Formylanthranilate <=> Anthranilate. Formylanthranilate + H2O <=> Formate + Anthranilate (R00988, EC 3.5.1.9). Catalysed by arylformamidase: NK8_57590; arylformamidase: kynB.
* Anthranilate <=> L-Kynurenine. L-Kynurenine + H2O <=> Anthranilate + L-Alanine (R00987, EC 3.7.1.3). Catalysed by kynureninase: kynU.
* 3-Hydroxyanthranilate <=> Cinnavalininate. 2 3-Hydroxyanthranilate + 4 Oxygen <=> Cinnavalininate + 2 Superoxide + 2 Hydrogen peroxide + 2 H+ (R02670, EC 1.11.1.21, 1.11.1.6). Catalysed by catalase: NK8_03550, katE, NK8_76720; catalase-peroxidase: katG.
* Nicotinate D-ribonucleotide <=> Nicotinate. Nicotinate D-ribonucleotide + Diphosphate + ADP + Orthophosphate <=> Nicotinate + 5-Phospho-alpha-D-ribose 1-diphosphate + ATP + H2O + H+ (R01724, EC 6.3.4.21). Catalysed by nicotinate phosphoribosyltransferase: pncB (NK8_20170).
* Nicotinate <=> Nicotinamide. Nicotinamide + H2O <=> Nicotinate + Ammonia (R01268, EC 3.5.1.19). Catalysed by nicotinamidase/pyrazinamidase: pncA (NK8_14140).
* Nicotinate D-ribonucleotide <=> Deamino-NAD+. Deamino-NAD+ + H2O <=> AMP + Nicotinate D-ribonucleotide (R03004, EC 3.6.1.22). Catalysed by NAD+ diphosphatase: nudC (NK8_62840).
* Nicotinate D-ribonucleotide <=> Nicotinate D-ribonucleoside. Nicotinate D-ribonucleotide + H2O <=> Nicotinate D-ribonucleoside + Orthophosphate (R03346, EC 3.1.3.5). Catalysed by 5'-nucleotidase: NK8_02810; 5'/3'-nucleotidase: surE.
* NAD+ <=> NADP+. ATP + NAD+ <=> ADP + NADP+ (R00104, EC 2.7.1.23). Catalysed by NAD+ kinase: NK8_03730.
* NAD+ <=> Nicotinamide. NAD+ + Histone N6-acetyl-L-lysine + H2O <=> Nicotinamide + Histone-L-lysine + O-Acetyl-ADP-ribose + H+ (R10633, EC 2.3.1.286). Catalysed by NAD-dependent protein deacetylase/lipoamidase: NK8_58070.
* NAD+ <=> Nicotinamide. NAD+ + Protein N6-acetyl-L-lysine + H2O <=> Nicotinamide + Protein lysine + O-Acetyl-ADP-ribose + H+ (R10634, EC 2.3.1.286). Catalysed by NAD-dependent protein deacetylase/lipoamidase: NK8_58070.
* NAD+ <=> NADP+. NADPH + NAD+ + H+ <=> NADP+ + NADH + H+ (R13176, EC 7.1.1.1). Catalysed by proton-translocating NAD(P)+ transhydrogenase subunit alpha: NK8_03350, NK8_03360, NK8_49190, NK8_68760, NK8_84320; proton-translocating NAD(P)+ transhydrogenase subunit beta: NK8_03340, pntB (NK8_49180), pntB (NK8_68750).
* dGDP <=> dGTP. dGTP + Pyruvate <=> dGDP + Phosphoenolpyruvate (R01858, EC 2.7.1.40). Catalysed by pyruvate kinase: pyk.
* dGDP <=> dGMP. ATP + dGMP <=> ADP + dGDP (R02090, EC 2.7.4.8). Catalysed by guanylate kinase: gmk.
* dCDP <=> dCMP. ATP + dCMP <=> ADP + dCDP (R01665, EC 2.7.4.25). Catalysed by CMP/dCMP kinase: NK8_20810.
* L-Alanine <=> Pyruvate. L-Alanine + NAD+ + H2O <=> Pyruvate + Ammonia + NADH + H+ (R00396, EC 1.4.1.1). Catalysed by alanine dehydrogenase: ald (NK8_48670).
* L-Alanine <=> L-Aspartate. L-Aspartate <=> L-Alanine + CO2 (R00397, EC 4.1.1.12). Catalysed by aspartate 4-decarboxylase: NK8_55190.
* L-Alanine <=> D-Alanine (R00401, EC 5.1.1.1). Catalysed by alanine racemase: alr (NK8_11220), alr (NK8_52650), alr (NK8_57350).
* (1R,6S)-1,6-Dihydroxycyclohexa-2,4-diene-1-carboxylate <=> Benzoate. Benzoate + NADPH + H+ + Oxygen <=> (1R,6S)-1,6-Dihydroxycyclohexa-2,4-diene-1-carboxylate + NADP+ (R05622, EC 1.14.12.10). Catalysed by benzoate/toluate 1,2-dioxygenase subunit alpha: cbeA; benzoate/toluate 1,2-dioxygenase subunit beta: benB; benzoate/toluate 1,2-dioxygenase reductase component: cbeC.
* Formylmethanofuran <=> Formate. Formylmethanofuran + H2O <=> Formate + Methanofuran (R08060, EC 1.2.7.12). Catalysed by formylmethanofuran dehydrogenase subunit A: NK8_41600; formylmethanofuran dehydrogenase subunit B: NK8_41590; formylmethanofuran dehydrogenase subunit C: NK8_41620.
* Formate <=> CO2. Formate + NAD+ <=> H+ + CO2 + NADH (R00519, EC 1.17.1.9). Catalysed by formate dehydrogenase: NK8_45450; formate dehydrogenase major subunit: fdhF (NK8_20960), fdnG (NK8_40040); formate dehydrogenase iron-sulfur subunit: NK8_20950, fdxH (NK8_40030); formate dehydrogenase subunit delta: NK8_20970; formate dehydrogenase subunit gamma: NK8_20940, NK8_40020.
* Formyl-CoA <=> Oxalyl-CoA. Oxalyl-CoA <=> Formyl-CoA + CO2 (R01908, EC 4.1.1.8). Catalysed by oxalyl-CoA decarboxylase: oxc (NK8_49230).
* Formyl-CoA + Oxalate <=> Oxalyl-CoA + Formate. Formyl-CoA + Oxalate <=> Formate + Oxalyl-CoA (R07290, EC 2.8.3.16). Catalysed by formyl-CoA transferase: frc (NK8_31430), frc (NK8_49220).
* 5,10-Methenyltetrahydromethanopterin <=> 5,10-Methylenetetrahydromethanopterin. 5,10-Methylenetetrahydromethanopterin + NADP+ <=> 5,10-Methenyltetrahydromethanopterin + NADPH (R08059, EC 1.5.1.-). Catalysed by methylene-tetrahydromethanopterin dehydrogenase: NK8_41310.
* 4-Guanidinobutanamide <=> 4-Guanidinobutanoate. 4-Guanidinobutanamide + H2O <=> 4-Guanidinobutanoate + Ammonia (R03180, EC 3.5.1.4). Catalysed by amidase: NK8_36170, NK8_46970, NK8_50070, NK8_50110, NK8_60580.
* 4-Guanidinobutanoate <=> 4-Aminobutanoate. 4-Guanidinobutanoate + H2O <=> 4-Aminobutanoate + Urea (R01990, EC 3.5.3.7). Catalysed by guanidinobutyrase: speB (NK8_07100), speB (NK8_47230).
* D-Arginine <=> 5-Guanidino-2-oxopentanoate. D-Arginine + 2-Oxo acid <=> 5-Guanidino-2-oxopentanoate + D-Amino acid (R02924, EC 2.6.1.21). Catalysed by D-alanine transaminase: NK8_01690.
* L-Arginine <=> Octopine. Octopine + H2O + Acceptor <=> L-Arginine + Pyruvate + Reduced acceptor (R12707). Catalysed by octopine oxidase subunit A: NK8_80260; octopine oxidase subunit B: NK8_80240.
* Indole <=> L-Tryptophan. L-Serine + Indole <=> L-Tryptophan + H2O (R00674, EC 4.2.1.20). Catalysed by tryptophan synthase alpha chain: NK8_30600; tryptophan synthase beta chain: trpB.
* 3-Dehydroshikimate <=> Shikimate. Shikimate + PQQ <=> 3-Dehydroshikimate + PQQH2 (R02415, EC 1.1.5.8). Catalysed by quinate dehydrogenase (quinone): NK8_79940.
* 3-Dehydroshikimate <=> Shikimate. Shikimate + NAD+ <=> 3-Dehydroshikimate + NADH + H+ (R06847, EC 1.1.1.24). Catalysed by quinate/shikimate dehydrogenase (NAD+): NK8_08380.
* Pyridoxal phosphate <=> Pyridoxamine phosphate. Pyridoxamine phosphate + H2O + Oxygen <=> Pyridoxal phosphate + Ammonia + Hydrogen peroxide (R00277, EC 1.4.3.5). Catalysed by pyridoxamine 5'-phosphate oxidase: pdxH.
* Pyridoxamine phosphate <=> Pyridoxamine. ATP + Pyridoxamine <=> ADP + Pyridoxamine phosphate (R02493, EC 2.7.1.35). Catalysed by pyridoxine kinase: pdxY.
* D-Gluconic acid <=> D-Glucono-1,5-lactone. D-Glucono-1,5-lactone + H2O <=> D-Gluconic acid (R01519, EC 3.1.1.17). Catalysed by gluconolactonase: NK8_04740, NK8_39330, NK8_73670, NK8_76020.
* D-Glucono-1,5-lactone <=> D-Glucose. D-Glucose + Ubiquinone <=> D-Glucono-1,5-lactone + Ubiquinol (R06620, EC 1.1.5.2). Catalysed by quinoprotein glucose dehydrogenase: NK8_52600.
* D-Gluconic acid <=> 6-Phospho-D-gluconate. ATP + D-Gluconic acid <=> ADP + 6-Phospho-D-gluconate (R01737, EC 2.7.1.12). Catalysed by gluconokinase: NK8_23090.
* Tryptamine <=> Indole-3-acetaldehyde. Tryptamine + H2O + Oxygen <=> Indole-3-acetaldehyde + Ammonia + Hydrogen peroxide (R02173, EC 1.4.3.4). Catalysed by monoamine oxidase: NK8_68810, NK8_68910, NK8_84350, NK8_84460.
* Androstenedione <=> Androsta-1,4-diene-3,17-dione. Androstenedione + Acceptor <=> Androsta-1,4-diene-3,17-dione + Reduced acceptor (R09884, EC 1.3.99.4). Catalysed by 3-oxosteroid 1-dehydrogenase: NK8_75570.
* Thymine <=> Thymidine. Thymidine + Orthophosphate <=> Thymine + 2-Deoxy-D-ribose 1-phosphate (R01570, EC 2.4.2.2). Catalysed by purine/pyrimidine-nucleoside phosphorylase: NK8_81380.
* dTTP <=> dTMP. dTTP + H2O <=> dTMP + Diphosphate (R11323, EC 3.6.1.-). Catalysed by nucleoside triphosphate pyrophosphatase: maf.
* Thymidine <=> dTMP. dTMP + H2O <=> Thymidine + Orthophosphate (R01569, EC 3.1.3.5). Catalysed by 5'-nucleotidase: NK8_02810; 5'/3'-nucleotidase: surE.
* Toluene <=> o-Cresol. Toluene + Oxygen + NADH + H+ <=> o-Cresol + NAD+ + H2O (R03560, EC 1.14.13.243). Catalysed by phenol/toluene 2-monooxygenase (NADH) P3/A3: NK8_49960; phenol/toluene 2-monooxygenase (NADH) P1/A1: NK8_49940; phenol/toluene 2-monooxygenase (NADH) P2/A2: NK8_49950; phenol/toluene 2-monooxygenase (NADH) P4/A4: NK8_49970; phenol/toluene 2-monooxygenase (NADH) P5/A5: NK8_49980; phenol/toluene 2-monooxygenase (NADH) P0/A0: NK8_49930.
* o-Cresol <=> 2,3-Dihydroxytoluene. o-Cresol + Oxygen + NADH + H+ <=> 2,3-Dihydroxytoluene + NAD+ + H2O (R03608, EC 1.14.13.243). Catalysed by phenol/toluene 2-monooxygenase (NADH) P3/A3: NK8_49960; phenol/toluene 2-monooxygenase (NADH) P1/A1: NK8_49940; phenol/toluene 2-monooxygenase (NADH) P2/A2: NK8_49950; phenol/toluene 2-monooxygenase (NADH) P4/A4: NK8_49970; phenol/toluene 2-monooxygenase (NADH) P5/A5: NK8_49980; phenol/toluene 2-monooxygenase (NADH) P0/A0: NK8_49930.
* Toluene <=> 4-Cresol. Toluene + NADH + H+ + Oxygen <=> 4-Cresol + NAD+ + H2O (R05666, EC 1.14.13.236). Catalysed by toluene monooxygenase electron transfer component: NK8_60790.
* 7,8-Diaminononanoate <=> 8-Amino-7-(carboxyamino)nonanoate. 7,8-Diaminononanoate + CO2 <=> 8-Amino-7-(carboxyamino)nonanoate (R12933, EC 6.3.3.3). Catalysed by dethiobiotin synthetase: bioD.
* Pimeloyl-CoA <=> 6-Carboxyhex-2-enoyl-CoA. Pimeloyl-CoA + NAD+ <=> 6-Carboxyhex-2-enoyl-CoA + NADH + H+ (R05311, EC 1.3.1.62). Catalysed by pimeloyl-CoA dehydrogenase large subunit: NK8_17530, NK8_52200; pimeloyl-CoA dehydrogenase small subunit: NK8_17520, NK8_78240.
* 3-Hydroxypimeloyl-CoA <=> 3-Oxopimeloyl-CoA. 3-Hydroxypimeloyl-CoA + NAD+ <=> 3-Oxopimeloyl-CoA + NADH + H+ (R05305, EC 1.1.1.35). Catalysed by 3-hydroxyacyl-CoA dehydrogenase: NK8_02980, NK8_14130, NK8_64200, NK8_78220.
* 3-Oxopimeloyl-CoA <=> Glutaryl-CoA. 3-Oxopimeloyl-CoA + CoA <=> Glutaryl-CoA + Acetyl-CoA (R05586, EC 2.3.1.16). Catalysed by acetyl-CoA acyltransferase: NK8_14150, NK8_02990.
* Biotin <=> Biotinyl-5'-AMP. ATP + Biotin <=> Diphosphate + Biotinyl-5'-AMP (R01074, EC 6.3.4.15). Catalysed by BirA family transcriptional regulator, biotin operon repressor / biotin---[acetyl-CoA-carboxylase] ligase: NK8_01580.
* Biotinyl-5'-AMP <=> Holo-[carboxylase]. Biotinyl-5'-AMP + Apo-[carboxylase] <=> AMP + Holo-[carboxylase] (R05145, EC 6.3.4.15). Catalysed by BirA family transcriptional regulator, biotin operon repressor / biotin---[acetyl-CoA-carboxylase] ligase: NK8_01580.
* (S)-Allantoin <=> (R)(-)-Allantoin (R03925, EC 5.1.99.3). Catalysed by allantoin racemase: NK8_11910.
* (S)-Ureidoglycolate <=> Urea. (S)-Ureidoglycolate <=> Glyoxylate + Urea (R00776, EC 4.3.2.3). Catalysed by ureidoglycolate lyase: NK8_11950, NK8_23310; ureidoglycolate lyase: NK8_29360.
* Urea <=> Urea-1-carboxylate. ATP + Urea + HCO3- <=> ADP + Orthophosphate + Urea-1-carboxylate (R00774, EC 6.3.4.6). Catalysed by urea/guanidine carboxylase: uca (NK8_81090).
* Urea-1-carboxylate <=> CO2. Urea-1-carboxylate + H2O <=> 2 CO2 + 2 Ammonia (R00005, EC 3.5.1.54). Catalysed by allophanate hydrolase: atzF (NK8_81080).
* Urea <=> HCO3-. Urea + 2 H2O <=> HCO3- + 2 Ammonia (R13420, EC 3.5.1.5). Catalysed by urease subunit alpha: ureC (NK8_21300); urease subunit beta: NK8_21290, NK8_40960; urease subunit gamma: NK8_21280.
* HCO3- <=> CO2. HCO3- + H+ <=> CO2 + H2O (R10092, EC 4.2.1.1). Catalysed by carbonic anhydrase: can (NK8_00920), NK8_14630, NK8_49820, NK8_56100, NK8_68520, NK8_77340, NK8_84050; carbonic anhydrase: NK8_18290.
* alpha-Maltose 1-phosphate <=> Amylose. alpha-Maltose 1-phosphate + Amylose(n) <=> Orthophosphate + Amylose(n+2) (R09994, EC 2.4.99.16). Catalysed by starch synthase (maltosyl-transferring): NK8_30870.
* Starch <=> Dextrin. Starch <=> Dextrin + Maltose (R02112, EC 3.2.1.1). Catalysed by maltose alpha-D-glucosyltransferase / alpha-amylase: treS (NK8_30860), NK8_58030.
* Maltodextrin <=> Maltose. Maltodextrin + H2O <=> Maltose (R11262, EC 3.2.1.1). Catalysed by maltose alpha-D-glucosyltransferase / alpha-amylase: treS, NK8_58030.
* Maltose <=> D-Glucose. Maltose + H2O <=> 2 D-Glucose (R00028, EC 3.2.1.20). Catalysed by alpha-glucosidase: NK8_75800.
* Maltose <=> alpha,alpha-Trehalose (R01557, EC 5.4.99.16). Catalysed by maltose alpha-D-glucosyltransferase / alpha-amylase: treS, NK8_58030.
